A KEGG organism pathway
Organism: Flavobacterium sediminis (Prokaryotes > Bacteria > Bacteroidota > Flavobacterium)
The steps and any description are KEGG's general ones. This genome's genes are matched to them by orthology.
Only part of this genome's gene assignments is listed here.

## Reaction sequence 1 (genes listed for only part of it)
Step 1: Sulfate => Adenylyl sulfate. ATP + Sulfate <=> Diphosphate + Adenylyl sulfate (R00529, EC 2.7.7.4). Catalysed by sulfate adenylyltransferase subunit 1: DI487_03720; sulfate adenylyltransferase subunit 2: DI487_03725.
Step 2: Adenylyl sulfate => 3'-Phosphoadenylyl sulfate. ATP + Adenylyl sulfate <=> ADP + 3'-Phosphoadenylyl sulfate (R00509, EC 2.7.1.25). Catalysed by adenylylsulfate kinase: cysC (DI487_03730).
Step 3: 3'-Phosphoadenylyl sulfate => Sulfite. Thioredoxin + 3'-Phosphoadenylyl sulfate <=> Thioredoxin disulfide + Sulfite + Adenosine 3',5'-bisphosphate (R02021, EC 1.8.4.8). Catalysed by phosphoadenosine phosphosulfate reductase: DI487_03790.
Step 4: Sulfite => Hydrogen sulfide. Reaction R00858 or R00859.

## Other genes on the map
- DI487_00855: quinol oxidase [K05908; EC 1.8.5.2]

Name of this pathway: Sulfur cycle - Flavobacterium sediminis
KEGG pathway fse01320
Class: Pathway map

Sulfur is one of the six most common chemical elements CHNOPS that constitute living organisms. This map shows a biogeochemical cycle of sulfur compounds and how different microorganisms are responsible for chemical transformations under different environments including atmospheric, hydrospheric and lithospheric environments. Details of chemical reactions and responsible enzymes are shown in map00920 for Sulfur metabolism. Here chemical transformations are represented by KEGG modules, including sulfur reduction from elemental sulfur to hydrogen sulfide by sulfur-reducing bacteria and archaea, sulfide oxidation from hydrogen sulfide to elemental sulfur by sulfur-oxidizing phototrophs, sulfur oxidataion from thiosulfate to sulfate by sulfur-oxidizing chemotrophs, dissimilatory sulfate reduction by sulfate-reducing bacteria and archaea, and assimilatory sulfate reduction by both prokaryotes and eukaryotes excluding animals.
